AGORA2 Clostridium sp 7 3 54FAA: Vitamin B2 metabolism
Organism: Clostridium sp 7 3 54FAA
10 reactions and 11 genes.

- D-ribulose 5-phosphate(2-) -> 3,4-dihydroxy-2-butanone 4-phosphate + Formate + H+ in the cytosol. 3,4-Dihydroxy-2-butanone-4-phosphate synthase (EC 4.1.99.12), encoded by HMPREF1020_RS02270 and HMPREF1020_RS02270. MetaNetX MNXR26412.
- 4-(1-D-Ribitylamino)-5-aminouracil + 3,4-dihydroxy-2-butanone 4-phosphate -> 6,7-Dimethyl-8-(1-D-ribityl)lumazine + 2 H2O + phosphate in the cytosol. riboflavin synthase (EC 2.5.1.9), encoded by HMPREF1020_RS02275. MetaNetX MNXR82301.
- 2 6,7-Dimethyl-8-(1-D-ribityl)lumazine -> 4-(1-D-Ribitylamino)-5-aminouracil + Riboflavin in the cytosol. riboflavin synthase (EC 2.5.1.9), encoded by HMPREF1020_RS02265. MetaNetX MNXR84099.
- ATP + Riboflavin -> ADP + FMN + H+ in the cytosol. Riboflavin Kinase (EC 2.7.1.26), encoded by HMPREF1020_RS18620 and HMPREF1020_RS18620. KEGG R00549; MetaNetX MNXR103429.
- ATP + FMN + H+ -> FAD + Diphosphate in the cytosol. FMN Adenylyltransferase (EC 2.7.7.2), encoded by HMPREF1020_RS18620 and HMPREF1020_RS18620. Rhea 17240; KEGG R00161; MetaNetX MNXR95501.
- GTP + 3 H2O -> 2,5-Diamino-6-hydroxy-4-(5-phosphoribosylamino)-pyrimidine + Formate + 2 H+ + Diphosphate in the cytosol. GTP cyclohydrolase II (EC 3.5.4.25), encoded by HMPREF1020_RS02270. MetaNetX MNXR2835.
- 2,5-Diamino-6-hydroxy-4-(5-phosphoribosylamino)-pyrimidine + H2O + H+ -> 5-Amino-6-(5-phosphoribosylamino)uracil + Ammonium in the cytosol. diaminohydroxyphosphoribosylaminopyrimidine deaminase (EC 3.5.4.26), encoded by HMPREF1020_RS02260 and HMPREF1020_RS02260. MetaNetX MNXR82287.
- 5-Amino-6-(5-phosphoribosylamino)uracil + H+ + NADPH -> 5-Amino-6-(5-phosphoribitylamino)uracil + NADP+ in the cytosol. 5-amino-6-(5-phosphoribosylamino)uracil reductase (EC 1.1.1.193), encoded by HMPREF1020_RS02260. MetaNetX MNXR745.
- ATP + GTP -> AMP + Guanosine 3-diphosphate 5-triphosphate + H+ in the cytosol. GTP diphosphokinase (EC 2.7.6.5), encoded by HMPREF1020_RS01015 or (HMPREF1020_RS12720 or HMPREF1020_RS15805 or HMPREF1020_RS02535 or HMPREF1020_RS02620). MetaNetX MNXR69192.
- H2O + NMN -> phosphate + N-Ribosylnicotinamide in the cytosol. 5-Nucleotidase (dTMP) (EC 3.1.3.35, 3.1.3.5, 3.1.3.89), encoded by HMPREF1020_RS01415. MetaNetX MNXR15016.